One subsystem of Lreu_DSM200016 (Lactobacillus_reuteri_MM41A_GEM), a genome-scale metabolic model of Limosilactobacillus reuteri: 12 reactions and 46 genes.
The model file names no subsystems; reactions are grouped by the subsystem or pathway that their identifiers have in BiGG, VMH, KEGG or MetaCyc, so a group may be only a fragment of its pathway.

- D-Glucose 1-phosphate + H2O → D-Glucose + Phosphate in the cytosol. Glucose-1-phosphatase (EC 3.1.3.10), encoded by b3885_missing or b2293_missing or LREU_RS01145.
- ATP + D-Glucose → ADP + D-Glucose 6-phosphate + H+ in the cytosol. Hexokinase (D-glucose:ATP) (EC 2.7.1.1, 2.7.1.2), encoded by LREU_RS06325.
- D-Glucose 6-phosphate + H2O → D-Glucose + Phosphate in the cytosol. Glucose-6-phosphate phosphatase (EC 3.1.3.58, 3.1.3.9), encoded by b3826_missing or LREU_RS02835 or b2293_missing.
- D-Glucose 6-phosphate ⇌ D-Fructose 6-phosphate in the cytosol. Glucose-6-phosphate isomerase (EC 5.3.1.9), encoded by LREU_RS02185.
- ATP + D-Fructose 6-phosphate ⇌ ADP + D-Fructose 1,6-bisphosphate + H+ in the cytosol. Phosphofructokinase, PfkB (EC 2.7.1.11), encoded by LREU_RS02105.
- D-Fructose 1,6-bisphosphate ⇌ Dihydroxyacetone phosphate + Glyceraldehyde 3-phosphate in the cytosol. Fructose-bisphosphate aldolase (EC 4.1.2.13), encoded by LREU_RS01220.
- Dihydroxyacetone phosphate ⇌ Glyceraldehyde 3-phosphate in the cytosol. Triose-phosphate isomerase (EC 5.3.1.1), encoded by LREU_RS01215 or LREU_RS00875 or LAR_RS02065_missing.
- D-Fructose 1,6-bisphosphate + H2O → D-Fructose 6-phosphate + Phosphate in the cytosol. Fructose-bisphosphatase (EC 3.1.3.11), encoded by b2930_missing or b4232_missing or b3925_missing or LREU_RS01145.
- L-Lactate + NAD+ ⇌ H+ + NADH + Pyruvate in the cytosol. L-lactate dehydrogenase (EC 1.1.1.27), encoded by ((LLMG_RS07210_missing or LLMG_RS02010_missing or LREU_RS03845) or (LREU_RS06655 or LREU_RS03845)) or (LREU_RS06655 or LREU_RS00995 or LREU_RS03840 or LREU_RS04775 or LREU_RS09895 or LREU_RS03845 or (LREU_RS01950 and LREU_RS01955 and LREU_RS01960)).
- CoA + NAD+ + Pyruvate → Acetyl-CoA + CO2 + NADH in the cytosol. Pyruvate dehydrogenase (EC 1.2.1.-, 1.2.1.51, 1.2.4.1, 1.8.1.4, 2.3.1.12), encoded by (LREU_RS03420 and LREU_RS03415 and LREU_RS03410 and LREU_RS03425) or (LREU_RS03425 and LREU_RS03420 and b0114_missing). Closed in the default model.
- D-Glycerate 2-phosphate ⇌ 3-Phospho-D-glycerate in the cytosol. Phosphoglycerate mutase (EC 5.4.2.1, 5.4.2.11, 5.4.2.12), encoded by (((LREU_RS03285 or LREU_RS00735 or LLMG_RS07955_missing) or (LREU_RS00735 or b3612_missing)) or (LREU_RS09020 or lp_0900_missing or LREU_RS09560 or lp_1785_missing or LREU_RS03285 or lp_2785_missing or lp_2868_missing or LREU_RS00735 or LREU_RS01530)) or (LREU_RS01225 or LREU_RS08505 or LREU_RS03285 or LREU_RS00735 or LREU_RS01530 or LREU_RS09020 or LREU_RS09560).
- ADP + H+ + Phosphoenolpyruvate → ATP + Pyruvate in the cytosol. Pyruvate kinase (EC 2.7.1.40), encoded by b1854_missing or LREU_RS04025.

Subsystem: Glycolysis / Gluconeogenesis